# Cardiolipin Biosynthesis CL(12:0/24:0/24:0/i-24:0) (SMP0191644)

Organism: Homo sapiens
Category: Metabolite Pathway / Metabolic

## Summary
Cardiolipin (CL) is an important component of the inner mitochondrial membrane where it constitutes about 20% of the total lipid composition. It is essential for the optimal function of numerous enzymes that are involved in mitochondrial energy metabolism (Wikipedia). Cardiolipin biosynthesis occurs mainly in the mitochondria, but there also exists an alternative synthesis route for CDP-diacylglycerol that takes place in the endoplasmic reticulum. This second route may supplement this pathway. All membrane-localized enzymes are coloured dark green in the image. First, dihydroxyacetone phosphate (or glycerone phosphate) from glycolysis is used by the cytosolic enzyme glycerol-3-phosphate dehydrogenase [NAD(+)] to synthesize sn-glycerol 3-phosphate. Second, the mitochondrial outer membrane enzyme glycerol-3-phosphate acyltransferase esterifies an acyl-group to the sn-1 position of sn-glycerol 3-phosphate to form 1-acyl-sn-glycerol 3-phosphate (lysophosphatidic acid or LPA). Third, the enzyme 1-acyl-sn-glycerol-3-phosphate acyltransferase converts LPA into phosphatidic acid (PA or 1,2-diacyl-sn-glycerol 3-phosphate) by esterifying an acyl-group to the sn-2 position of the glycerol backbone. PA is then transferred to the inner mitochondrial membrane to continue cardiolipin synthesis. Fourth, magnesium-dependent phosphatidate cytidylyltransferase catalyzes the conversion of PA into CDP-diacylglycerol. Fifth, CDP-diacylglycerol--glycerol-3-phosphate 3-phosphatidyltransferase synthesizes phosphatidylglycerophosphate (PGP). Sixth, phosphatidylglycerophosphatase and protein-tyrosine phosphatase dephosphorylates PGP to form phosphatidylglycerol (PG). Last, cardiolipin synthase catalyzes the synthesis of cardiolipin by transferring a phosphatidyl group from a second CDP-diacylglycerol to PG. It requires a divalent metal cation cofactor.

## References
PMID 16678169, PMID 21173190, PMID 22409430, PMID 16460752, PMID 24549054, PMID 7772607, PMID 14702039, PMID 17974005